Path2Models BMID000000142173: Methane metabolism
Organism: Riemerella anatipestifer RA-CH-2
18 reactions and 23 genes.
The model assigns no subsystems; reactions are grouped by the KEGG pathway of their KEGG reaction, so a group may be only a fragment of its pathway. Arrows are two-way because the pipeline did not curate directions.

- D-fructofuranose 1,6-bisphosphate(4-) <-> D-glyceraldehyde 3-phosphate + glycerone phosphate in the intracellular. D-fructose-1,6-bisphosphate D-glyceraldehyde-3-phosphate-lyase (glycerone-phosphate-forming) (EC 4.1.2.13), encoded by G148_0692. KEGG R01068, R01070.
- H(+) + D-fructofuranose 1,6-bisphosphate(4-) + ADP <-> ATP + beta-D-fructofuranose 6-phosphate(2-) in the intracellular. ATP:D-fructose-6-phosphate 1-phosphotransferase (EC 2.7.1.11), encoded by G148_1024 or G148_1001. KEGG R00756, R04779.
- H2O + D-fructofuranose 1,6-bisphosphate(4-) <-> beta-D-fructofuranose 6-phosphate(2-) + phosphate in the intracellular. D-Fructose-1,6-bisphosphate 1-phosphohydrolase (EC 3.1.3.11), encoded by G148_1001 or G148_1024. KEGG R00762, R04780.
- diphosphate(3-) + AMP + acetyl-CoA(4-) <-> CoA + acetate + ATP in the intracellular. Acetate:CoA ligase (AMP-forming) (EC 6.2.1.1), encoded by G148_1318. KEGG R00235.
- H(+) + NADH(2-) + oxaloacetate <-> NAD(+) + (S)-malate in the intracellular. (S)-malate:NAD+ oxidoreductase (EC 1.1.1.299, 1.1.1.37, 1.1.1.38), encoded by G148_0992. KEGG R00342.
- H(+) + NADH(2-) + 3-phospho-hydroxypyruvate <-> 3-phospho-D-glycerate + NAD(+) in the intracellular. 3-Phospho-D-glycerate:NAD+ 2-oxidoreductase (EC 1.1.1.95), encoded by G148_1479 or G148_2016. KEGG R01513.
- 3-phospho-D-glycerate <-> 2-phospho-D-glycerate in the intracellular. 2-Phospho-D-glycerate 2,3-phosphomutase (EC 5.4.2.1, 5.4.2.4), encoded by G148_1465. KEGG R01518.
- H2O + phosphoenolpyruvate <-> 2-phospho-D-glycerate in the intracellular. 2-phospho-D-glycerate hydro-lyase (phosphoenolpyruvate-forming) (EC 4.2.1.11), encoded by G148_0744. KEGG R00658.
- H(+) + NADH(2-) + formaldehyde <-> methanol + NAD(+) in the intracellular. methanol:NAD+ oxidoreductase (EC 1.1.1.244), encoded by G148_0128 or G148_0176 or G148_1592. KEGG R00605.
- hydrogen peroxide + formaldehyde <-> methanol + dioxygen in the intracellular. Methanol:oxygen oxidereductase (EC 1.1.3.13), encoded by G148_0128 or G148_0176 or G148_1592. KEGG R00608.
- 2 H(+) + 2 ferrocytochrome c + formaldehyde <-> methanol + 2 ferricytochrome c in the intracellular. methanol:ferricytochrome-c oxidoreductase (EC 1.1.2.7), encoded by G148_0128 or G148_0176 or G148_1592. KEGG R01146.
- 2-oxoglutarate + O-phospho-L-serine <-> 3-phospho-hydroxypyruvate + L-glutamate in the intracellular. 3-Phosphoserine:2-oxoglutarate aminotransferase (EC 2.6.1.52), encoded by G148_1478. KEGG R04173.
- H(+) + oxaloacetate + phosphate <-> CO(2) + H2O + phosphoenolpyruvate in the intracellular. phosphate:oxaloacetate carboxy-lyase (adding phosphate;phosphoenolpyruvate-forming) (EC 4.1.1.31), encoded by G148_1297 or G148_0505. KEGG R00345.
- H(+) + CO(2) + reduced ferredoxin + acetyl-CoA(4-) <-> CoA + oxidized ferredoxin + pyruvate in the intracellular. pyruvate:ferredoxin 2-oxidoreductase (CoA-acetylating) (EC 1.2.7.-, 1.2.7.1), encoded by G148_0953 or G148_1029 or G148_1144 or G148_1844 or G148_1845. KEGG R01196.
- H2O + pyruvate + ATP <-> 2 H(+) + AMP + phosphoenolpyruvate + phosphate in the intracellular. ATP:pyruvate,water phosphotransferase (EC 2.7.9.2), encoded by G148_0639. KEGG R00199.
- (6R)-5,10-methylenetetrahydrofolate + H2O + glycine <-> L-serine + (6S)-5,6,7,8-tetrahydrofolate in the intracellular. 5,10-Methylenetetrahydrofolate:glycine hydroxymethyltransferase (EC 2.1.2.1), encoded by G148_0860 or G148_1466. KEGG R00945.
- H2O + glycine + 5,10-methylenetetrahydromethanopterin(3-) <-> L-serine + 5,6,7,8-tetrahydromethanopterin(3-) in the intracellular. 5,10-methylenetetrahydromethanopterin:glycine hydroxymethyltransferase (EC 2.1.2.-, 2.1.2.1), encoded by G148_0860. KEGG R09099.
- L-serine + glyoxylate <-> glycine + 3-hydroxypyruvate in the intracellular. L-Serine:glyoxylate aminotransferase (EC 2.6.1.45), encoded by G148_0860. KEGG R00588.

Genes: G148_0692, G148_0744, G148_1465, G148_1024, G148_1001, G148_1318, G148_0992, G148_1479, G148_2016, G148_1478, G148_0860, G148_1466, G148_1297, G148_0505, G148_0128, G148_0176, G148_1592, G148_0953, G148_1029, G148_1144, G148_1844, G148_1845, G148_0639